One subsystem of Mada106 (Talon-Jost/SynCom), a genome-scale metabolic model of an organism or community that the file does not name: 15 reactions and 7 genes.

1. 3-Hydroxypropionyl-CoA hydro-lyase, EC 4.2.1.17
   3-Hydroxypropanoyl-CoA <=> H2O + Acrylyl-CoA  (cytosol)
   Genes: gnl_DSMZ_unitig_0_quiver_consensus_41105_43258 or gnl_DSMZ_unitig_0_quiver_consensus_695741_694884

2. rxn02260, EC 3.1.2.4
   H2O + 3-Hydroxypropanoyl-CoA => 2 H+ + CoA + Hydracrylic acid  (cytosol)
   Genes: gnl_DSMZ_unitig_0_quiver_consensus_2788878_2787910

3. 3-hydroxypropanoate:NAD+ oxidoreductase, EC 1.1.1.59
   NAD + Hydracrylic acid <=> H+ + NADH + 3-Oxopropanoate  (cytosol)
   Genes: gnl_DSMZ_unitig_0_quiver_consensus_1566447_1564852

4. 3-Oxopropanoate:NAD+ oxidoreductase (decarboxylating, CoA-acetylating), EC 1.2.1.18
   NAD + CoA + 3-Oxopropanoate => CO2 + NADH + Acetyl-CoA  (cytosol)
   Genes: gnl_DSMZ_unitig_0_quiver_consensus_3193474_3192038

5. 3-Oxopropanoate:NADP+ oxidoreductase (decarboxylating, CoA-acetylating), EC 1.2.1.18
   NADP + CoA + 3-Oxopropanoate => CO2 + NADPH + Acetyl-CoA  (cytosol)
   Genes: gnl_DSMZ_unitig_0_quiver_consensus_3193474_3192038

6. 3-oxopropanoate:NADP+ oxidoreductase (CoA-malonylating), EC 1.2.1.18
   NADP + CoA + 3-Oxopropanoate <=> H+ + NADPH + Malonyl-CoA  (cytosol)
   Genes: gnl_DSMZ_unitig_0_quiver_consensus_3193474_3192038

7. rxn02261, EC 3.1.2.4
   H2O + 3-Hydroxypropanoyl-CoA => 2 H+ + CoA + Hydracrylic acid  (cytosol)
   Genes: gnl_DSMZ_unitig_0_quiver_consensus_2788878_2787910

8. 3-Hydroxy-2-methylpropanoyl-CoA hydrolase, EC 3.1.2.4
   H2O + 3-Hydroxyisobutyryl-CoA => 2 H+ + CoA + 3-Hydroxyisobutyrate  (cytosol)
   Genes: gnl_DSMZ_unitig_0_quiver_consensus_2788878_2787910

9. (S)-3-Hydroxyisobutyryl-CoA hydrolase, EC 3.1.2.4
   H2O + (S)-3-Hydroxyisobutyryl-CoA => H+ + CoA + 3-Hydroxyisobutyrate  (cytosol)
   Genes: gnl_DSMZ_unitig_0_quiver_consensus_2788878_2787910

10. acyl-CoA oxidase (octadecanoyl-CoA), peroxisomal, EC 1.3.3.6
   H+ + O2 + strcoa => H2O2 + (2E)-Octadecenoyl-CoA  (cytosol)
   Genes: gnl_DSMZ_unitig_0_quiver_consensus_1452442_1450574 or gnl_DSMZ_unitig_0_quiver_consensus_2608946_2607795

11. acyl-CoA oxidase (hexadecanoyl-CoA), peroxisomal, EC 1.3.3.6
   O2 + Palmitoyl-CoA => H2O2 + (2E)-Hexadecenoyl-CoA  (cytosol)
   Genes: gnl_DSMZ_unitig_0_quiver_consensus_1452442_1450574 or gnl_DSMZ_unitig_0_quiver_consensus_2608946_2607795

12. acyl-CoA oxidase, EC 1.3.3.6
   O2 + Myristoyl-CoA => H2O2 + (2E)-Tetradecenoyl-CoA  (cytosol)
   Genes: gnl_DSMZ_unitig_0_quiver_consensus_1452442_1450574 or gnl_DSMZ_unitig_0_quiver_consensus_2608946_2607795

13. acyl-CoA oxidase (dodecanoyl-CoA), peroxisomal, EC 1.3.3.6
   O2 + Lauroyl-CoA => H2O2 + (2E)-Dodecenoyl-CoA  (cytosol)
   Genes: gnl_DSMZ_unitig_0_quiver_consensus_1452442_1450574 or gnl_DSMZ_unitig_0_quiver_consensus_2608946_2607795

14. acyl-CoA oxidase (decanoyl-CoA), peroxisomal, EC 1.3.3.6
   O2 + Decanoyl-CoA => H2O2 + (2E)-Decenoyl-CoA  (cytosol)
   Genes: gnl_DSMZ_unitig_0_quiver_consensus_1452442_1450574 or gnl_DSMZ_unitig_0_quiver_consensus_2608946_2607795

15. 3-Hydroxy-2-methylpropanoyl-CoA hydrolase, EC 3.1.2.4
   H2O + 3-Hydroxyisobutyryl-CoA => 2 H+ + CoA + (2R)-3-hydroxy-2-methylpropanoate  (cytosol)
   Genes: gnl_DSMZ_unitig_0_quiver_consensus_2788878_2787910

Genes: gnl_DSMZ_unitig_0_quiver_consensus_3193474_3192038, gnl_DSMZ_unitig_0_quiver_consensus_1566447_1564852, gnl_DSMZ_unitig_0_quiver_consensus_41105_43258, gnl_DSMZ_unitig_0_quiver_consensus_695741_694884, gnl_DSMZ_unitig_0_quiver_consensus_2788878_2787910, gnl_DSMZ_unitig_0_quiver_consensus_1452442_1450574, gnl_DSMZ_unitig_0_quiver_consensus_2608946_2607795

Subsystem: propanoyl-CoA degradation II